Path2Models BMID000000140629: Xylene degradation
Organism: Nitrosomonas sp. (strain Is79A3)
4 reactions and 2 genes.
The model assigns no subsystems; reactions are grouped by the KEGG pathway of their KEGG reaction, so a group may be only a fragment of its pathway. Arrows are two-way because the pipeline did not curate directions.

reaction | equation | compartment | EC | gene rule | PMID
MNXR30526_i: 2-Hydroxy-5-methyl-cis,cis-muconate 2-Oxo-5-methyl-cis-muconate isomerase | 2-Hydroxy-5-methyl-cis,cis-muconate <=> 5-methyl-2-oxo-3-hexene-1,6-dioate | intracellular | 5.3.2.- | Nit79A3_2153 | -
MNXR55808_i: R05297 | 2-Hydroxy-cis-hex-2,4-dienoate + H2O <=> 4-hydroxy-2-oxohexanoate | intracellular | 4.2.1.132, 4.2.1.80 | - | -
MNXR2998_i: R05298 | pyruvate + propanal <=> 4-hydroxy-2-oxohexanoate | intracellular | 4.1.3.-, 4.1.3.39 | - | -
MNXR353_i: acetaldehyde:NAD+ oxidoreductase (CoA-acetylating) | H(+) + NADH(2-) + acetyl-CoA(4-) <=> CoA + acetaldehyde + NAD(+) | intracellular | 1.2.1.10 | MetaCyc_GH7H_1758_MONOMER | -

Genes: Nit79A3_2153, MetaCyc_GH7H_1758_MONOMER